Pathway: Methane metabolism - Amycolatopsis sp. BJA-103
KEGG pathway amyb00680
Organism: Amycolatopsis sp. BJA-103 (Prokaryotes > Bacteria > Actinomycetota > Amycolatopsis)
Projected from a reference pathway through KEGG orthologs, so not all of it need apply to this organism.
Class: Metabolism > Energy metabolism

Serine biosynthesis, glycerate-3P => serine (module M00020, complete in this genome)
Step 1: 3-Phospho-D-glycerate => 3-Phosphonooxypyruvate. 3-Phospho-D-glycerate + NAD+ <=> 3-Phosphonooxypyruvate + NADH + H+ (R01513, EC 1.1.1.95). Catalysed by D-3-phosphoglycerate dehydrogenase / 2-oxoglutarate reductase: BKN51_24655.
Step 2: 3-Phosphonooxypyruvate => O-Phospho-L-serine. O-Phospho-L-serine + 2-Oxoglutarate <=> 3-Phosphonooxypyruvate + L-Glutamate (R04173, EC 2.6.1.52). Catalysed by phosphoserine aminotransferase: BKN51_29600.
Step 3: O-Phospho-L-serine => L-Serine. O-Phospho-L-serine + H2O <=> L-Serine + Orthophosphate (R00582, EC 3.1.3.3). Catalysed by phosphoserine phosphatase: BKN51_26005.

F420 biosynthesis, archaea (module M00378, partly present)
Step 1: 5-Amino-6-(1-D-ribitylamino)uracil => 5-Amino-5-(4-hydroxybenzyl)-6-(D-ribitylimino)-5,6-dihydrouracil. 5-Amino-6-(1-D-ribitylamino)uracil + L-Tyrosine + S-Adenosyl-L-methionine <=> 5-Amino-5-(4-hydroxybenzyl)-6-(D-ribitylimino)-5,6-dihydrouracil + Iminoglycine + L-Methionine + 5'-Deoxyadenosine (R12161, EC 2.5.1.147). Catalysed by FO synthase: fbiC (BKN51_01275).
Step 2: 5-Amino-5-(4-hydroxybenzyl)-6-(D-ribitylimino)-5,6-dihydrouracil => 7,8-Didemethyl-8-hydroxy-5-deazariboflavin. 5-Amino-5-(4-hydroxybenzyl)-6-(D-ribitylimino)-5,6-dihydrouracil + S-Adenosyl-L-methionine <=> 7,8-Didemethyl-8-hydroxy-5-deazariboflavin + Ammonia + L-Methionine + 5'-Deoxyadenosine (R12162, EC 4.3.1.32). Catalysed by FO synthase: fbiC.
Step 3: New starting compound: (2S)-2-Phospholactate => (2S)-Lactyl-2-diphospho-5'-guanosine. (2S)-2-Phospholactate + GTP <=> (2S)-Lactyl-2-diphospho-5'-guanosine + Diphosphate (R09397, EC 2.7.7.68). Catalysed by 2-phospho-L-lactate/phosphoenolpyruvate guanylyltransferase: BKN51_24230.
Step 4: (2S)-Lactyl-2-diphospho-5'-guanosine + 7,8-Didemethyl-8-hydroxy-5-deazariboflavin => Coenzyme F420-0. 7,8-Didemethyl-8-hydroxy-5-deazariboflavin + (2S)-Lactyl-2-diphospho-5'-guanosine <=> Coenzyme F420-0 + GMP (R09398, EC 2.7.8.28). Catalysed by LPPG:FO 2-phospho-L-lactate transferase: BKN51_39155.
Step 5: Coenzyme F420-0 => Coenzyme F420-1. Coenzyme F420-0 + GTP + L-Glutamate <=> Coenzyme F420-1 + GDP + Orthophosphate (R09399, EC 6.3.2.31). Catalysed by dehydro coenzyme F420 reductase / coenzyme F420-0:L-glutamate ligase / coenzyme F420-1:gamma-L-glutamate ligase: BKN51_39150.
Step 6: Coenzyme F420-1 => Coenzyme F420. Coenzyme F420-1 + GTP + L-Glutamate <=> Coenzyme F420 + GDP + Orthophosphate (R09400, EC 6.3.2.34). Catalysed by dehydro coenzyme F420 reductase / coenzyme F420-0:L-glutamate ligase / coenzyme F420-1:gamma-L-glutamate ligase: BKN51_39150.

Formaldehyde assimilation, serine pathway (module M00346, partly present)
Step 1: Glycine => L-Serine. 5,10-Methylenetetrahydrofolate + Glycine + H2O <=> Tetrahydrofolate + L-Serine (R00945, EC 2.1.2.1). Catalysed by glycine hydroxymethyltransferase: glyA (BKN51_08305), glyA (BKN51_31025), BKN51_23805.
Step 2: L-Serine => Hydroxypyruvate. L-Serine + Glyoxylate <=> Hydroxypyruvate + Glycine (R00588, EC 2.6.1.45). Catalysed by alanine-glyoxylate transaminase / serine-glyoxylate transaminase / serine-pyruvate transaminase: BKN51_15530.
Step 3: Hydroxypyruvate => D-Glycerate. Reaction R01388. No gene is listed for this step.
Step 4: D-Glycerate => 2-Phospho-D-glycerate. Reaction R08572. No gene is listed for this step.
Step 5: 2-Phospho-D-glycerate <=> Phosphoenolpyruvate. 2-Phospho-D-glycerate <=> Phosphoenolpyruvate + H2O (R00658, EC 4.2.1.11). Catalysed by enolase 1/2/3: BKN51_16280, BKN51_28190.
Step 6: Phosphoenolpyruvate => Oxaloacetate. Reaction R00345. No gene is listed for this step.
Step 7: Oxaloacetate => (S)-Malate. (S)-Malate + NAD+ <=> Oxaloacetate + NADH + H+ (R00342, EC 1.1.1.37). Catalysed by malate dehydrogenase: BKN51_13360.
Step 8: (S)-Malate => L-Malyl-CoA. Reaction R01256. No gene is listed for this step.
Step 9: L-Malyl-CoA => Glyoxylate. L-Malyl-CoA <=> Acetyl-CoA + Glyoxylate (R00473, EC 4.1.3.24). Catalysed by malyl-CoA/(S)-citramalyl-CoA lyase: BKN51_34375.
Step 10: Glyoxylate => Glycine. Reaction R00588 (BKN51_15530), as in step 2 of module M00346.

Formaldehyde assimilation, ribulose monophosphate pathway (module M00345, partly present)
Step 1: D-Ribulose 5-phosphate + Formaldehyde => D-arabino-Hex-3-ulose 6-phosphate. Reaction R05338. No gene is listed for this step.
Step 2: D-arabino-Hex-3-ulose 6-phosphate => D-Fructose 6-phosphate. Reaction R05339. No gene is listed for this step.
Step 3: D-Fructose 6-phosphate => D-Fructose 1,6-bisphosphate. ATP + D-Fructose 6-phosphate <=> ADP + D-Fructose 1,6-bisphosphate (R00756, EC 2.7.1.11). Catalysed by ATP-dependent phosphofructokinase / diphosphate-dependent phosphofructokinase: BKN51_04725.
Step 4: D-Fructose 1,6-bisphosphate <=> D-Glyceraldehyde 3-phosphate. D-Fructose 1,6-bisphosphate <=> Glycerone phosphate + D-Glyceraldehyde 3-phosphate (R01068, EC 4.1.2.13). Catalysed by fructose-bisphosphate aldolase, class II: BKN51_18340, BKN51_32560.

Further reactions
- Acetate <=> Acetyl-CoA. ATP + Acetate + CoA <=> AMP + Diphosphate + Acetyl-CoA (R00235, EC 6.2.1.1). Catalysed by acetyl-CoA synthetase: BKN51_11060, BKN51_31300.
- (2R)-3-Sulfolactate => 3-Sulfopyruvate. (2R)-3-Sulfolactate + NAD+ <=> 3-Sulfopyruvate + NADH + H+ (R07136, EC 1.1.1.37). Catalysed by malate dehydrogenase: BKN51_13360.
- D-Fructose 1,6-bisphosphate => D-Fructose 6-phosphate. D-Fructose 1,6-bisphosphate + H2O <=> D-Fructose 6-phosphate + Orthophosphate (R00762, EC 3.1.3.11). Catalysed by fructose-1,6-bisphosphatase II: BKN51_27640.
- L-Serine => 5,10-Methylenetetrahydromethanopterin. L-Serine + 5,6,7,8-Tetrahydromethanopterin <=> 5,10-Methylenetetrahydromethanopterin + Glycine + H2O (R09099, EC 2.1.2.1). Catalysed by glycine hydroxymethyltransferase: glyA, BKN51_23805.
- 2-Phospho-D-glycerate <=> 3-Phospho-D-glycerate (R01518, EC 5.4.2.11). Catalysed by 2,3-bisphosphoglycerate-dependent phosphoglycerate mutase: BKN51_36490, BKN51_20740; 2,3-bisphosphoglycerate-dependent phosphoglycerate mutase: BKN51_18075, BKN51_27970.
- Phosphoenolpyruvate => Enolpyruvoyl-2-diphospho-5'-guanosine. Phosphoenolpyruvate + GTP <=> Enolpyruvoyl-2-diphospho-5'-guanosine + Diphosphate (R12646, EC 2.7.7.105). Catalysed by 2-phospho-L-lactate/phosphoenolpyruvate guanylyltransferase: BKN51_24230.
- Enolpyruvoyl-2-diphospho-5'-guanosine + 7,8-Didemethyl-8-hydroxy-5-deazariboflavin => Dehydro coenzyme F420-0. Enolpyruvoyl-2-diphospho-5'-guanosine + 7,8-Didemethyl-8-hydroxy-5-deazariboflavin <=> GMP + Dehydro coenzyme F420-0 (R12648, EC 2.7.8.28). Catalysed by LPPG:FO 2-phospho-L-lactate transferase: BKN51_39155.
- Dehydro coenzyme F420-0 => Coenzyme F420-0. Coenzyme F420-0 + FMN <=> Dehydro coenzyme F420-0 + Reduced FMN (R12720, EC 1.3.8.17). Catalysed by dehydro coenzyme F420 reductase / coenzyme F420-0:L-glutamate ligase / coenzyme F420-1:gamma-L-glutamate ligase: BKN51_39150.

Modules complete in this genome
- Serine biosynthesis, glycerate-3P => serine (M00020)
